One subsystem of AGORA2 Escherichia coli 541 15, a genome-scale metabolic model of Escherichia coli 541 15, version 2.01: 6 reactions and 8 genes.

1. Carnityl-CoA dehydratse, EC 4.2.1.149
   L-Carnitinyl-CoA <=> crotonobetainyl-CoA + Water  (cytosol)
   Genes: WP_000004397.1 or EC54115_RS20955

2. 2,3-dihydroxybenzoate adenylate synthase, EC 2.7.7.58
   2,3-Dihydroxybenzoate + ATP + proton => (2,3-Dihydroxybenzoyl)adenylate + Diphosphate  (cytosol)
   Genes: EC54115_RS09840

3. Protein arginine iminohydrolase
   L-Arginyl-Protein + Water + proton <=> Ammonium + Protein L-citrulline  (cytosol)
   Genes: EC54115_RS15435

4. NADPH protein-disulfide oxidoreductase
   Nicotinamide adenine dinucleotide phosphate + Protein dithiol <=> proton + Nicotinamide adenine dinucleotide phosphate - reduced + Protein disulfide  (cytosol)
   Genes: EC54115_RS21795

5. triphosphoribosyl-dephospho-CoA synthase
   ATP + Dephospho-CoA + proton <=> Adenine + 2-(5-triphosphoribosyl)-3-dephospho-CoA  (cytosol)
   Genes: EC54115_RS16630 or WP_001295473.1

6. Peptide-methionine thioredoxin-disulfide S-oxidoreductase
   Water + Peptide-L-methionine + Oxidized thioredoxin <=> Peptide-L-methionine (R)-S-oxide + Reduced thioredoxin  (cytosol)
   Genes: EC54115_RS06780

Genes: WP_000004397.1, EC54115_RS20955, EC54115_RS09840, EC54115_RS15435, EC54115_RS21795, EC54115_RS16630, WP_001295473.1, EC54115_RS06780

Subsystem: Others